KBase model GCF_001263395.1: Arginine and proline metabolism
Organism: Bifidobacterium actinocoloniiforme DSM 22766
9 reactions and 5 genes.
The model file names no subsystems; reactions are grouped by the subsystem or pathway that their identifiers have in BiGG, VMH, KEGG or MetaCyc, so a group may be only a fragment of its pathway.

1. ATP:L-glutamate 5-phosphotransferase (rxn00179_c0), EC 2.7.2.11
   ATP + L-Glutamate <-> ADP + L-Glutamyl 5-phosphate  (cytosol)
   Genes: AB656_RS04915

2. L-glutamate-5-semialdehyde:NADP+ 5-oxidoreductase (phosphorylating) (rxn02373_c0), EC 1.2.1.41
   NADPH + H+ + L-Glutamyl 5-phosphate -> NADP + Phosphate + L-Glutamate5-semialdehyde  (cytosol)
   Genes: AB656_RS02505

3. L-glutamate 5-semialdehyde dehydratase (spontaneous) (rxn02374_c0)
   L-Glutamate5-semialdehyde -> H2O + H+ + 1-Pyrroline-5-carboxylate  (cytosol)

4. L-Proline:NADP+ 5-oxidoreductase (rxn00931_c0), EC 1.5.1.2
   NADP + L-Proline <-> NADPH + 2 H+ + 1-Pyrroline-5-carboxylate  (cytosol)
   Genes: AB656_RS01345

5. L-Proline:NAD+ 5-oxidoreductase (rxn00929_c0), EC 1.5.1.2
   NAD + L-Proline <-> NADH + 2 H+ + 1-Pyrroline-5-carboxylate  (cytosol)
   Genes: AB656_RS01345

6. L-Ornithine:2-oxo-acid aminotransferase (rxn00467_c0), EC 2.6.1.13
   L-Glutamate + L-Glutamate5-semialdehyde -> 2-Oxoglutarate + Ornithine  (cytosol)

7. N2-Acetyl-L-ornithine amidohydrolase (rxn00469_c0), EC 3.5.1.14, 3.5.1.16
   H2O + N-Acetylornithine <-> Acetate + Ornithine  (cytosol)
   Genes: AB656_RS00090

8. Carbamoyl-phosphate:L-ornithine carbamoyltransferase (rxn01019_c0), EC 2.1.3.3
   Ornithine + Carbamoylphosphate -> Phosphate + H+ + Citrulline  (cytosol)
   Genes: AB656_RS00500

9. L-ornithine carboxy-lyase (putrescine-forming) (rxn00470_c0), EC 4.1.1.17
   Ornithine + H+ -> CO2 + Putrescine  (cytosol)